iexGF_MM_BT (opencobra/cobratoolbox): genome-scale metabolic model of Bacteroides thetaiotaomicron VPI-5482
File iexGF_MM_BT.mat in the GitHub repository opencobra/cobratoolbox.

The model has 7248 reactions, 5164 metabolites and 2769 genes. Metabolites by compartment: cytosol 1911, extracellular space 728, compartment u 691, boundary 467, mitochondrion 394, Golgi apparatus 281, endoplasmic reticulum 235, compartment l 219, compartment x 143, nucleus 95.

Subsystems (reactions, genes):
- Host exchange: 1155, 0
- Transport, Extracellular: 782, 288
- Transport, intercellular: 728, 0
- Exchange and demand reactions: 604, 0
- Transport, Mitochondrial: 191, 37
- Glycerophospholipid Metabolism: 179, 97
- Nucleotides: 164, 159
- Cell Envelope Biosynthesis: 138, 36
- Carnitine shuttle: 111, 10
- N-Glycan Biosynthesis: 108, 53
- Transport, Endoplasmic Reticular: 105, 5
- Transport, Lumen: 104, 34
- Sphingolipid Metabolism: 90, 56
- Cofactor and Prosthetic Group Biosynthesis: 90, 72
- Transport, Peroxisomal: 80, 1
- Nucleotide Salvage Pathway: 78, 31
- Transport, Golgi Apparatus: 78, 12
- Transport, Lysosomal: 75, 35
- Keratan sulfate degradation: 75, 11
- Folate Metabolism: 71, 30
- Inositol Phosphate Metabolism: 68, 77
- Transport, Nuclear: 62, 0
- Keratan sulfate biosynthesis: 59, 36
- Alternate Carbon Metabolism: 58, 79
- Arginine and Proline Metabolism: 57, 60
- Valine, Leucine, and Isoleucine Metabolism: 53, 40
- Glycolysis/Gluconeogenesis: 52, 110
- Plant Polysaccharide Degradation: 51, 126
- R Group Synthesis: 50, 0
- Glycine, Serine, and Threonine Metabolism: 47, 45
- Tyrosine metabolism: 46, 50
- Chondroitin / heparan sulfate biosynthesis: 45, 44
- Chondroitin sulfate degradation: 44, 12
- Cholesterol Metabolism: 43, 28
- Tryptophan metabolism: 42, 49
- Steroid Metabolism: 42, 35
- Fatty Acid Metabolism: 42, 27
- Aminosugar Metabolism: 41, 52
- Bile Acid Biosynthesis: 41, 19
- Exchange/ demand: 38, 0
- Fatty acid activation: 37, 12
- Glycosylphosphatidylinositol (GPI)-anchor biosynthesis: 36, 33
- Pentose Phosphate Pathway: 33, 38
- NAD Metabolism: 32, 26
- Vitamin A Metabolism: 32, 13
- Blood Group Biosynthesis: 31, 8
- Peptide Degradation: 30, 19
- Glycosaminoglycan Degradation: 29, 65
- Fatty acid oxidation: 29, 6
- Central Metabolism: 28, 58
- Purine and Pyrimidine Biosynthesis: 28, 33
- Cysteine Metabolism: 27, 18
- Pyruvate Metabolism: 27, 39
- Heparan sulfate degradation: 27, 7
- Biotin Metabolism: 25, 14
- N-Glycan Degradation: 25, 100
- Tyrosine, Tryptophan, and Phenylalanine Metabolism: 25, 22
- Eicosanoid Metabolism: 25, 29
- Fatty acid elongation: 25, 5
- Histidine Metabolism: 24, 41
- Urea cycle/amino group metabolism: 24, 20
- Lysine Metabolism: 22, 37
- Lipopolysaccharide Biosynthesis: 21, 14
- Starch and Sucrose Metabolism: 21, 29
- Alanine and Aspartate Metabolism: 20, 33
- Pentose and Glucuronate Interconversions: 20, 21
- TCA Cycle: 19, 18
- Fatty acid oxidation, peroxisome: 19, 7
- Pyrimidine Catabolism: 18, 14
- Citric Acid Cycle: 17, 33
- Methionine Metabolism: 16, 34
- Fructose and Mannose Metabolism: 16, 41
- O-Glycan Degradation: 15, 44
- Vitamin B6 Metabolism: 15, 6
- Capsular Polysaccharide Biosynthesis: 14, 42
- Vitamin D: 14, 3
- Ubiquinone Biosynthesis: 14, 5
- Glyoxylate and Dicarboxylate Metabolism: 14, 37
- O-Glycan Biosynthesis: 13, 8
- Triacylglycerol Synthesis: 13, 27
- Ascorbate and Aldarate Metabolism: 13, 16
- Selenoamino acid metabolism: 12, 31
- Food processing, Lumen: 12, 0
- Miscellaneous: 12, 23
- CYP Metabolism: 12, 10
- Galactose metabolism: 12, 27
- Threonine and Lysine Metabolism: 11, 13
- ROS Detoxification: 11, 12
- Glutamate metabolism: 11, 23
- beta-Alanine metabolism: 11, 27
- Glutathione Metabolism: 11, 22
- Thiamine Metabolism: 10, 6
- Propanoate Metabolism: 10, 12
- Heme Biosynthesis: 10, 10
- Purine Catabolism: 10, 4
- IMP Biosynthesis: 10, 8
- Nucleic acid degradation: 9, 1
- Dipeptide Degradation: 9, 6
- Phenylalanine metabolism: 9, 13
- Oxidative Phosphorylation: 9, 108
- Tetrahydrobiopterin: 9, 6
- HMO Degradation: 8, 34
- Pyrimidine Biosynthesis: 8, 7
- C5-Branched dibasic acid metabolism: 8, 3
- Unassigned: 7, 7
- Taurine and hypotaurine metabolism: 7, 6
- exchange/demand reaction: 6, 0
- Glutamate Metabolism: 6, 7
- Limonene and pinene degradation: 6, 16
- CoA Biosynthesis: 6, 13
- Butanoate Metabolism: 5, 13
- Spermidine and Putrescine Biosynthesis: 5, 3
- Alkaloid biosynthesis II: 5, 6
- Nucleotide Sugar Metabolism: 5, 2
- Hyaluronan Metabolism: 5, 7
- CoA Catabolism: 4, 4
- Bile Acid Metabolism: 3, 3
- Riboflavin Metabolism: 3, 6
- Salvage Pathway: 3, 2
- D-alanine metabolism: 3, 3
- Biomass: 2, 0
- Heme Degradation: 2, 4
- Vitamin B12 Metabolism: 2, 1
- D-arg and D-orn metabolism: 2, 1
- Others: 2, 0
- Benzoate Degradation: 1, 1
- Porphyrin and Chlorophyll Metabolism: 1, 1
- Nitrogen Metabolism: 1, 1
- Tyr, Phe, Trp Biosynthesis: 1, 1
- Stilbene, coumarine and lignin biosynthesis: 1, 1

Biomass reaction Biomass reaction Bacteroides thetaiotaomicron: 34.7965 BTh2o [cytosol] + 0.25601 BTglu-L [cytosol] + 0.50006 BTala-L [cytosol] + 0.004668 BTACP [cytosol] + 0.004668 BTcoa [cytosol] + 0.004668 BTnadp [cytosol] + 0.004668 BTnad [cytosol] + 0.004668 BTna1 [cytosol] + 40.1701 BTatp [cytosol] + 0.004668 BTadocbl [cytosol] + 0.23468 BTasp-L [cytosol] + 0.2091 BTgtp [cytosol] + 0.004668 BT10fthf [cytosol] + 0.004668 BTthf [cytosol] + 0.25601 BTgln-L [cytosol] + 0.5958 BTgly [cytosol] + 0.092623 BThis-L [cytosol] + 0.43866 BTleu-L [cytosol] + 0.24665 BTthr-L [cytosol] + 0.004668 BTamet [cytosol] + 0.004668 BTmql8 [cytosol] + 0.004668 BTmql10 [cytosol] + 0.004668 BTmql11 [cytosol] + 0.004668 BTmql7 [cytosol] + 0.004668 BTmql9 [cytosol] + 0.08898 BTcys-L [cytosol] + 0.21543 BTpro-L [cytosol] + 0.28828 BTarg-L [cytosol] + 0.18056 BTphe-L [cytosol] + 0.23468 BTasn-L [cytosol] + 0.004668 BTbtn [cytosol] + 0.14934 BTmet-L [cytosol] + 0.004668 BTca2 [cytosol] + 0.12988 BTctp [cytosol] + 0.010648 BTpg140 [cytosol] + 0.010648 BTclpn140 [cytosol] + 0.010648 BTpg160 [cytosol] + 0.010648 BTclpn160 [cytosol] + 0.010648 BTpg180 [cytosol] + 0.010648 BTclpn180 [cytosol] + 0.010648 BTclpnai15 [cytosol] + 0.010648 BTpgai17 [cytosol] + 0.010648 BTclpnai17 [cytosol] + 0.010648 BTclpni14 [cytosol] + 0.010648 BTclpni15 [cytosol] + 0.010648 BTclpni16 [cytosol] + 0.010648 BTpgi17 [cytosol] + 0.010648 BTclpni17 [cytosol] + 0.004668 BTcobalt2 [cytosol] + 0.004668 BTcps_bt [extracellular space] + 0.004668 BTspmd [cytosol] + 0.14027 BTutp [cytosol] + 0.33355 BTlys-L [cytosol] + 0.01945 BTlps_bt [extracellular space] + 0.004668 BTpe_cer1_bt [extracellular space] + 0.004668 BTsphmyln_bt [extracellular space] + 0.004668 BTfe2 [cytosol] + 0.004668 BTfe3 [cytosol] + 0.004668 BTfad [cytosol] + 0.023503 BTdttp [cytosol] + 0.2097 BTser-L [cytosol] + 0.023503 BTdatp [cytosol] + 0.004668 BTpheme [cytosol] + 0.28255 BTile-L [cytosol] + 0.004668 BTk [cytosol] + 0.004668 BT5mthf [cytosol] + 0.004668 BTmg2 [cytosol] + 0.004668 BTmn2 [cytosol] + 0.023503 BTdgtp [cytosol] + 0.023503 BTdctp [cytosol] + 0.004668 BTpydx5p [cytosol] + 0.010648 BTpe160 [cytosol] + 0.010648 BTpg120 [cytosol] + 0.010648 BTpg181 [cytosol] + 0.092476 BTpeptido_EC [cytosol] + 0.092476 BTudcpdp [cytosol] + 0.010648 BTpe120 [cytosol] + 0.010648 BTpe140 [cytosol] + 0.010648 BTpe180 [cytosol] + 0.010648 BTpe181 [cytosol] + 0.010648 BTpeai15 [cytosol] + 0.010648 BTpeai17 [cytosol] + 0.010648 BTpei14 [cytosol] + 0.010648 BTpei15 [cytosol] + 0.010648 BTpei16 [cytosol] + 0.010648 BTpei17 [cytosol] + 0.004668 BTribflv [cytosol] + 0.004668 BTthmpp [cytosol] + 0.13425 BTtyr-L [cytosol] + 0.055157 BTtrp-L [cytosol] + 0.4116 BTval-L [cytosol] + 0.004668 BTzn2 [cytosol] => 40 BTh [cytosol] + 39.9953 BTpi [cytosol] + 40 BTadp [cytosol] + 0.004668 BTapoACP [cytosol] + 0.60238 BTppi [cytosol]

Biomass reaction Biomass reaction mm 1 no glygln: 43.153 MMh2o + 43.153 MMatp + 0.564 MMleu-L + 0.386 MMglu-L + 0.359 MMasp-L + 0.033 MMamp + 0.0148 MMdamp + 0.0551 MMcmp + 0.6 MMala-L + 0.2881 MMasn-L + 0.145 MMcys-L + 0.322 MMgln-L + 0.538 MMgly + 0.324 MMile-L + 0.219 MMphe-L + 0.43 MMser-L + 0.386 MMthr-L + 0.377 MMarg-L + 0.57 MMlys-L + 0.138 MMmet-L + 0.143 MMhis-L + 0.01 MMpail_hs + 0.069 MMpchol_hs + 0.026 MMpe_hs + 0.018 MMchsterol + 0.001 MMpglyc_hs + 0.003 MMclpn_hs + 0.0099 MMdcmp + 0.0099 MMdgmp + 0.0148 MMdtmp + 0.0624 MMgmp + 0.033 MMump + 0.313 MMpro-L + 0.182 MMtyr-L + 0.044 MMtrp-L + 0.003 MMps_hs + 0.008 MMsphmyln_hs + 0.416 MMval-L => 43.153 MMadp + 43.153 MMh + 43.153 MMpi